Aminoacyl-tRNA biosynthesis in Bacteroides finegoldii (metagenomic species pangenome msp_0022)
Subsystem of Gut microbiome atlas model msp_0022, a genome-scale metabolic model of Bacteroides finegoldii (metagenomic species pangenome msp_0022). It holds 18 reactions.
The model file names no subsystems; reactions are grouped by the subsystem or pathway that their identifiers have in BiGG, VMH, KEGG or MetaCyc, so a group may be only a fragment of its pathway.

reaction | equation | compartment | EC | gene rule | PMID
L-Tyrosine:tRNA(Tyr) ligase (AMP-forming) | ATP + H+ + L-Tyrosine + tRNA(Tyr) => PPi + AMP + L-Tyrosyl-tRNA(Tyr) | cytosol | 6.1.1.1 | - | -
L-Alanine:tRNA(Ala) ligase (AMP-forming) | ATP + L-Alanine + H+ + tRNA(Ala) => PPi + AMP + L-Alanyl-tRNA | cytosol | 6.1.1.7 | - | -
L-Arginine:tRNA(Arg) ligase (AMP-forming) | ATP + L-Arginine + H+ + tRNA(Arg) => PPi + AMP + L-Arginyl-tRNA | cytosol | 6.1.1.19 | - | -
L-Asparagine:tRNA(Asn) ligase (AMP-forming) | ATP + H+ + L-Asparagine + tRNA(Asn) => PPi + AMP + Asn-tRNA(Asn) | cytosol | 6.1.1.22 | - | -
L-Cysteine:tRNA(Cys) ligase (AMP-forming) | ATP + H+ + L-Cysteine + tRNA(Cys) => PPi + AMP + L-Cysteinyl-tRNA(Cys) | cytosol | 6.1.1.16 | - | -
L-Glutamine:tRNA(Gln) ligase (AMP-forming) | ATP + L-Glutamine + H+ + tRNA(Gln) => PPi + AMP + Gln-tRNA(Gln) | cytosol | 6.1.1.18 | - | -
Glycine:tRNA(Gly) ligase (AMP-forming) | ATP + Glycine + H+ + tRNA(Gly) => PPi + AMP + Glycyl-tRNA(Gly) | cytosol | 6.1.1.14 | - | -
L-Histidine:tRNA(His) ligase (AMP-forming) | ATP + H+ + L-Histidine + tRNA(His) => PPi + AMP + L-Histidyl-tRNA(His) | cytosol | 6.1.1.21 | - | -
L-Isoleucine:tRNA(Ile) ligase (AMP-forming) | ATP + H+ + L-Isoleucine + tRNA(Ile) => PPi + AMP + L-Isoleucyl-tRNA(Ile) | cytosol | 6.1.1.5 | - | -
L-Leucine:tRNA(Leu) ligase (AMP-forming) | ATP + H+ + L-Leucine + tRNA(Leu) => PPi + AMP + L-Leucyl-tRNA | cytosol | 6.1.1.4 | - | -
L-Methionine:tRNAMet ligase (AMP-forming) | ATP + L-Methionine + H+ + tRNA(Met) => PPi + AMP + L-Methionyl-tRNA | cytosol | 6.1.1.10 | - | -
L-Phenylalanine:tRNA(Ala) ligase (AMP-forming) | ATP + L-Phenylalanine + H+ + tRNA(Phe) => PPi + AMP + L-Phenylalanyl-tRNA(Phe) | cytosol | 6.1.1.20 | - | -
L-Proline:tRNA(Pro) ligase (AMP-forming) | ATP + H+ + L-Proline + tRNA(Pro) => PPi + AMP + L-Prolyl-tRNA(Pro) | cytosol | 6.1.1.15 | - | -
L-Serine:tRNA(Ser) ligase (AMP-forming) | ATP + L-Serine + tRNA(Ser) => PPi + AMP + L-Seryl-tRNA(Ser) | cytosol | 6.1.1.11 | - | -
L-Threonine:tRNA(Thr) ligase (AMP-forming) | ATP + L-Threonine + tRNA(Thr) => PPi + AMP + L-Threonyl-tRNA(Thr) | cytosol | 6.1.1.3 | - | -
L-Tryptophan -tRNA(Trp) ligase (AMP-forming) | ATP + L-Tryptophan + H+ + tRNA(Trp) => PPi + AMP + L-Tryptophanyl-tRNA(Trp) | cytosol | 6.1.1.2 | - | -
L-Valine:tRNAVal ligase (AMP-forming) | ATP + H+ + L-Valine + tRNA(Val) => PPi + AMP + L-Valyl-tRNA(Val) | cytosol | 6.1.1.9 | - | -
L-Aspartate:tRNA(Asp) ligase (AMP-forming) | ATP + L-Aspartate + H+ + tRNA(Asp) => PPi + AMP + L-Aspartyl-tRNA(Asp) | cytosol | 6.1.1.12, 6.1.1.23 | - | -